Transport, Inner Membrane in Microbacterium oleivorans NBRC 103075
Subsystem of EMBL GEMs Microbacterium oleivorans NBRC 103075, a genome-scale metabolic model of Microbacterium oleivorans NBRC 103075. It holds 109 reactions and 55 genes.
The model file names no subsystems; reactions are grouped by the subsystem or pathway that their identifiers have in BiGG, VMH, KEGG or MetaCyc, so a group may be only a fragment of its pathway.

1. 2-Acyl-sn-glycero-3-phosphoethanolamine (n-C12:0) transporter via facilitated diffusion (periplasm)
   2-Acyl-sn-glycero-3-phosphoethanolamine (n-C12:0) [periplasm] → 2-Acyl-sn-glycero-3-phosphoethanolamine (n-C12:0) [cytosol]

2. 2-Acyl-sn-glycero-3-phosphoethanolamine (n-C14:0) transporter via facilitated diffusion (periplasm)
   2-Acyl-sn-glycero-3-phosphoethanolamine (n-C14:0) [periplasm] → 2-Acyl-sn-glycero-3-phosphoethanolamine (n-C14:0) [cytosol]

3. 2-Acyl-sn-glycero-3-phosphoethanolamine (n-C14:1) transporter via facilitated diffusion (periplasm)
   2-Acyl-sn-glycero-3-phosphoethanolamine (n-C14:1) [periplasm] → 2-Acyl-sn-glycero-3-phosphoethanolamine (n-C14:1) [cytosol]

4. 2-Acyl-sn-glycero-3-phosphoethanolamine (n-C16:0) transporter via facilitated diffusion (periplasm)
   2-Acyl-sn-glycero-3-phosphoethanolamine (n-C16:0) [periplasm] → 2-Acyl-sn-glycero-3-phosphoethanolamine (n-C16:0) [cytosol]

5. 2-Acyl-sn-glycero-3-phosphoethanolamine (n-C16:1) transporter via facilitated diffusion (periplasm)
   2-Acyl-sn-glycero-3-phosphoethanolamine (n-C16:1) [periplasm] → 2-Acyl-sn-glycero-3-phosphoethanolamine (n-C16:1) [cytosol]

6. 2-Acyl-sn-glycero-3-phosphoethanolamine (n-C18:0) transporter via facilitated diffusion (periplasm)
   2-Acyl-sn-glycero-3-phosphoethanolamine (n-C18:0) [periplasm] → 2-Acyl-sn-glycero-3-phosphoethanolamine (n-C18:0) [cytosol]

7. 2-Acyl-sn-glycero-3-phosphoethanolamine (n-C18:1) transporter via facilitated diffusion (periplasm)
   2-Acyl-sn-glycero-3-phosphoethanolamine (n-C18:1) [periplasm] → 2-Acyl-sn-glycero-3-phosphoethanolamine (n-C18:1) [cytosol]

8. 2-Acyl-sn-glycero-3-phosphoglycerol (n-C12:0) transporter via facilitated diffusion (periplasm)
   2-Acyl-sn-glycero-3-phosphoglycerol (n-C12:0) [periplasm] → 2-Acyl-sn-glycero-3-phosphoglycerol (n-C12:0) [cytosol]

9. 2-Acyl-sn-glycero-3-phosphoglycerol (n-C14:0) transporter via facilitated diffusion (periplasm)
   2-Acyl-sn-glycero-3-phosphoglycerol (n-C14:0) [periplasm] → 2-Acyl-sn-glycero-3-phosphoglycerol (n-C14:0) [cytosol]

10. 2-Acyl-sn-glycero-3-phosphoglycerol (n-C14:1) transporter via facilitated diffusion (periplasm)
   2-Acyl-sn-glycero-3-phosphoglycerol (n-C14:1) [periplasm] → 2-Acyl-sn-glycero-3-phosphoglycerol (n-C14:1) [cytosol]

11. 2-Acyl-sn-glycero-3-phosphoglycerol (n-C16:1) transporter via facilitated diffusion (periplasm)
   2-Acyl-sn-glycero-3-phosphoglycerol (n-C16:1) [periplasm] → 2-Acyl-sn-glycero-3-phosphoglycerol (n-C16:1) [cytosol]

12. 2-Acyl-sn-glycero-3-phosphoglycerol (n-C18:0) transporter via facilitated diffusion (periplasm)
   2-Acyl-sn-glycero-3-phosphoglycerol (n-C18:0) [periplasm] → 2-Acyl-sn-glycero-3-phosphoglycerol (n-C18:0) [cytosol]

13. 4 hydroxyphenylacetate transport in via proton symport periplasm
   H+ [periplasm] + 4-Hydroxyphenylacetate [periplasm] → H+ [cytosol] + 4-Hydroxyphenylacetate [cytosol]
   Genes: WP_060914877.1

14. 5-Dehydro-D-gluconate transport via proton symport, reversible (periplasm)
   5-Dehydro-D-gluconate [periplasm] + H+ [periplasm] ⇌ 5-Dehydro-D-gluconate [cytosol] + H+ [cytosol]
   Genes: WP_060916348.1

15. 4-aminobutyrate transport in via proton symport (periplasm)
   4-Aminobutanoate [periplasm] + H+ [periplasm] → 4-Aminobutanoate [cytosol] + H+ [cytosol]
   Genes: BWL13_RS03345

16. Acetate reversible transport via proton symport (periplasm)
   Acetate [periplasm] + H+ [periplasm] ⇌ Acetate [cytosol] + H+ [cytosol]
   Genes: WP_060914890.1

17. Na+/Acetate symport (periplasm)
   Acetate [periplasm] + Sodium [periplasm] ⇌ Acetate [cytosol] + Sodium [cytosol]
   Genes: WP_060914890.1

18. Adenine transport via proton symport (reversible) (periplasm)
   Adenine [periplasm] + H+ [periplasm] ⇌ Adenine [cytosol] + H+ [cytosol]
   Genes: BWL13_RS11600

19. Adenosine transport in via proton symport (periplasm)
   Adenosine [periplasm] + H+ [periplasm] ⇌ Adenosine [cytosol] + H+ [cytosol]

20. L-asparagine reversible transport via proton symport (periplasm)
   L-Asparagine [periplasm] + H+ [periplasm] ⇌ L-Asparagine [cytosol] + H+ [cytosol]
   Genes: WP_060915587.1

21. Arsenite transporter via sodium antiport (periplasm)
   Arsenite [cytosol] + Sodium [periplasm] → Sodium [cytosol] + Arsenite [periplasm]
   Genes: WP_060915509.1

22. Arsenite efflux via ATP hydrolysis (periplasm), EC 3.6.3.16
   Arsenite [cytosol] + ATP [cytosol] + H2O [cytosol] → ADP [cytosol] + H+ [cytosol] + Phosphate [cytosol] + Arsenite [periplasm]
   Genes: WP_060915254.1

23. Butanesulfonate transport via ABC system (periplasm)
   ATP [cytosol] + H2O [cytosol] + Butanesulfonate [periplasm] → ADP [cytosol] + Butanesulfonate [cytosol] + H+ [cytosol] + Phosphate [cytosol]
   Genes: WP_060915238.1 and BWL13_RS06915 and WP_060915240.1

24. Butyrate transport via proton symport, reversible (periplasm)
   Butyrate (n-C4:0) [periplasm] + H+ [periplasm] ⇌ Butyrate (n-C4:0) [cytosol] + H+ [cytosol]
   Genes: WP_060914890.1

25. Butyrate transport via sodium symport (periplasm)
   Butyrate (n-C4:0) [periplasm] + Sodium [periplasm] → Butyrate (n-C4:0) [cytosol] + Sodium [cytosol]
   Genes: WP_060914890.1

26. Benzyl alcohol transport in via proton symport (periplasm)
   H+ [periplasm] + Benzyl alcohol [periplasm] → H+ [cytosol] + Benzyl alcohol [cytosol]

27. Catechol transport via diffusion   periplasm
   Catechol [periplasm] ⇌ Catechol [cytosol]

28. L-Cysteinylglycine (Cys-Gly) transport via ABC system (periplasm)
   ATP [cytosol] + H2O [cytosol] + Cys-Gly [periplasm] → ADP [cytosol] + Cys-Gly [cytosol] + H+ [cytosol] + Phosphate [cytosol]
   Genes: WP_036308438.1 and BWL13_RS02010 and BWL13_RS02005 and BWL13_RS08460 and WP_081416954.1

29. CITt kt
   Citrate [periplasm] + H+ [periplasm] → Citrate [cytosol] + H+ [cytosol]
   Genes: BWL13_RS13145

30. D-carnitine outward transport (H+ antiport)
   D-Carnitine [periplasm] + H+ [periplasm] ⇌ D-Carnitine [cytosol] + H+ [cytosol]
   Genes: WP_036310686.1

31. L-carnitine outward transport (H+ antiport)
   L-Carnitine [periplasm] + H+ [periplasm] ⇌ L-Carnitine [cytosol] + H+ [cytosol]
   Genes: WP_036310686.1

32. Crotonobetaine transport via ABC system (periplasm)
   ATP [cytosol] + H2O [cytosol] + Crotonobetaine [periplasm] → ADP [cytosol] + Crotonobetaine [cytosol] + H+ [cytosol] + Phosphate [cytosol]

33. Cronobetaine outward transport (H+ antiport)
   Crotonobetaine [periplasm] + H+ [periplasm] ⇌ Crotonobetaine [cytosol] + H+ [cytosol]
   Genes: WP_036310686.1

34. Copper transport via ABC system (periplasm), EC 3.6.3.4
   ATP [cytosol] + H2O [cytosol] + Cu2+ [periplasm] → ADP [cytosol] + Cu2+ [cytosol] + H+ [cytosol] + Phosphate [cytosol]
   Genes: WP_060915010.1 and WP_060915093.1 and WP_060916213.1

35. L-cysteine export via facilitated transport
   L-Cysteine [cytosol] → L-Cysteine [periplasm]
   Genes: WP_060915140.1

36. Cytidine transport in via proton symport (periplasm)
   Cytidine [periplasm] + H+ [periplasm] ⇌ Cytidine [cytosol] + H+ [cytosol]

37. D-arabinose transport via proton antiport (periplasm)
   H+ [periplasm] + D Arabinose [cytosol] → H+ [cytosol] + D Arabinose [periplasm]
   Genes: BWL13_RS03255 or BWL13_RS10555

38. Ethanesulfonate transport via ABC system (periplasm)
   ATP [cytosol] + H2O [cytosol] + Ethanesulfonate [periplasm] → ADP [cytosol] + Ethanesulfonate [cytosol] + H+ [cytosol] + Phosphate [cytosol]
   Genes: WP_060915238.1 and BWL13_RS06915 and WP_060915240.1

39. Iron (III) transport via ABC system (GTP) (periplasm)
   GTP [cytosol] + H2O [cytosol] + Fe3+ [periplasm] → Fe3+ [cytosol] + GDP [cytosol] + H+ [cytosol] + Phosphate [cytosol]
   Genes: obgE

40. Enterochelin transport2 via ABC system periplasm
   ATP [cytosol] + Enterochelin [cytosol] + H2O [cytosol] → ADP [cytosol] + H+ [cytosol] + Phosphate [cytosol] + Enterochelin [periplasm]
   Genes: WP_060915010.1

41. Sn-glycerol-3-phosphoethanolamine transport via ABC system (periplasm)
   ATP [cytosol] + H2O [cytosol] + Sn-Glycero-3-phosphoethanolamine [periplasm] → ADP [cytosol] + Sn-Glycero-3-phosphoethanolamine [cytosol] + H+ [cytosol] + Phosphate [cytosol]

42. D-galactose transport via ABC system (periplasm), EC 3.6.3.17
   ATP [cytosol] + H2O [cytosol] + D-Galactose [periplasm] → ADP [cytosol] + D-Galactose [cytosol] + H+ [cytosol] + Phosphate [cytosol]
   Genes: (BWL13_RS00260 and WP_060915428.1 and WP_060916137.1 and WP_060916138.1) or (BWL13_RS00260 and WP_060916137.1 and WP_060916138.1 and WP_060916139.1)

43. D-gluconate transport via proton symport, reversible (periplasm)
   D-Gluconate [periplasm] + H+ [periplasm] ⇌ D-Gluconate [cytosol] + H+ [cytosol]
   Genes: WP_060916348.1

44. D-glucose transport in via proton symport (periplasm)
   D-Glucose [periplasm] + H+ [periplasm] → D-Glucose [cytosol] + H+ [cytosol]
   Genes: BWL13_RS13795

45. Glycine betaine transport via proton symport (periplasm)
   Glycine betaine [periplasm] + H+ [periplasm] → Glycine betaine [cytosol] + H+ [cytosol]
   Genes: WP_036310686.1

46. Sn-Glycerol 3-phosphate transport via ABC system (periplasm), EC 3.6.3.20
   ATP [cytosol] + H2O [cytosol] + Glycerol 3-phosphate [periplasm] → ADP [cytosol] + Glycerol 3-phosphate [cytosol] + H+ [cytosol] + Phosphate [cytosol]

47. Glycolate transport via proton symport, reversible (periplasm)
   Glycolate [periplasm] + H+ [periplasm] ⇌ Glycolate [cytosol] + H+ [cytosol]

48. Glycolate transport via sodium symport (periplasm)
   Glycolate [periplasm] + Sodium [periplasm] → Glycolate [cytosol] + Sodium [cytosol]
   Genes: WP_060914890.1

49. Glycerol transport via channel (periplasm)
   Glycerol [cytosol] ⇌ Glycerol [periplasm]
   Genes: none (spontaneous)

50. H2O transport via diffusion (periplasm)
   H2O [periplasm] ⇌ H2O [cytosol]
   Genes: none (spontaneous)

51. Hexanoate transport via proton symport, reversible (periplasm)
   H+ [periplasm] + Hexanoate (n-C6:0) [periplasm] ⇌ H+ [cytosol] + Hexanoate (n-C6:0) [cytosol]

52. L-histidine transport via ABC system (periplasm), EC 3.6.3.21
   ATP [cytosol] + H2O [cytosol] + L-Histidine [periplasm] → ADP [cytosol] + H+ [cytosol] + L-Histidine [cytosol] + Phosphate [cytosol]
   Genes: (BWL13_RS01560 and WP_060915642.1) or (BWL13_RS11835 and WP_060915991.1 and WP_060915992.1 and WP_081416940.1 and WP_082724406.1)

53. L-histidine reversible transport via proton symport (periplasm)
   H+ [periplasm] + L-Histidine [periplasm] ⇌ H+ [cytosol] + L-Histidine [cytosol]

54. ICITt kt
   H+ [periplasm] + Isocitrate [periplasm] ⇌ H+ [cytosol] + Isocitrate [cytosol]
   Genes: BWL13_RS13145

55. L-idonate transport via proton symport, reversible (periplasm), EC 3.6.3
   H+ [periplasm] + L-Idonate [periplasm] ⇌ H+ [cytosol] + L-Idonate [cytosol]
   Genes: WP_060916348.1

56. Isethionate transport via ABC system (periplasm)
   ATP [cytosol] + H2O [cytosol] + Isethionic acid [periplasm] → ADP [cytosol] + H+ [cytosol] + Isethionic acid [cytosol] + Phosphate [cytosol]
   Genes: WP_060915238.1 and BWL13_RS06915 and WP_060915240.1

57. Lactose transport via proton aniport (periplasm)
   Lactose [cytosol] + H+ [periplasm] → H+ [cytosol] + Lactose [periplasm]
   Genes: BWL13_RS10555

58. L-leucine transport via ABC system (periplasm)
   ATP [cytosol] + H2O [cytosol] + L-Leucine [periplasm] → ADP [cytosol] + H+ [cytosol] + L-Leucine [cytosol] + Phosphate [cytosol]
   Genes: BWL13_RS11835 and WP_060915991.1 and WP_060915992.1 and WP_081416940.1 and WP_082724406.1

59. L-leucine reversible transport via proton symport (periplasm)
   H+ [periplasm] + L-Leucine [periplasm] ⇌ H+ [cytosol] + L-Leucine [cytosol]

60. Melibiose transport in via antiport (periplasm)
   Melibiose [cytosol] + H+ [periplasm] → H+ [cytosol] + Melibiose [periplasm]
   Genes: BWL13_RS10555

61. Manganese (Mn+2) transport in via proton symport (periplasm)
   H+ [periplasm] + Mn2+ [periplasm] → H+ [cytosol] + Mn2+ [cytosol]
   Genes: WP_060915907.1

62. Methanesulfonate transport via ABC system (periplasm)
   ATP [cytosol] + H2O [cytosol] + Methanesulfonate [periplasm] → ADP [cytosol] + H+ [cytosol] + Methanesulfonate [cytosol] + Phosphate [cytosol]
   Genes: WP_060915238.1 and BWL13_RS06915 and WP_060915240.1

63. Phosphatidate transport via ABC system (n-C16:0, periplasm)
   ATP [cytosol] + H2O [cytosol] + 1,2-dihexadecanoyl-sn-glycerol 3-phosphate [cytosol] → ADP [cytosol] + H+ [cytosol] + Phosphate [cytosol] + 1,2-dihexadecanoyl-sn-glycerol 3-phosphate [periplasm]
   Genes: WP_036312008.1 or BWL13_RS08565

64. Phosphatidate transport via ABC system (n-C18:1, periplasm)
   ATP [cytosol] + H2O [cytosol] + 1,2-dioctadec-11-enoyl-sn-glycerol 3-phosphate [cytosol] → ADP [cytosol] + H+ [cytosol] + Phosphate [cytosol] + 1,2-dioctadec-11-enoyl-sn-glycerol 3-phosphate [periplasm]
   Genes: WP_036312008.1 or BWL13_RS08565

65. Phenylacetic acid transport via sodium symport MSF
   Sodium [periplasm] + Phenylacetic acid [periplasm] ⇌ Sodium [cytosol] + Phenylacetic acid [cytosol]

66. Phosphatidylethanolamine transport via ABC system (n-C12:0, periplasm)
   ATP [cytosol] + H2O [cytosol] + Phosphatidylethanolamine (didodecanoyl, n-C12:0) [cytosol] → ADP [cytosol] + H+ [cytosol] + Phosphate [cytosol] + Phosphatidylethanolamine (didodecanoyl, n-C12:0) [periplasm]
   Genes: WP_036312008.1 or WP_060915876.1 or BWL13_RS08565

67. Phosphatidylethanolamine transport via ABC system (n-C14:0, periplasm)
   ATP [cytosol] + H2O [cytosol] + Phosphatidylethanolamine (ditetradecanoyl, n-C14:0) [cytosol] → ADP [cytosol] + H+ [cytosol] + Phosphate [cytosol] + Phosphatidylethanolamine (ditetradecanoyl, n-C14:0) [periplasm]
   Genes: WP_036312008.1 or BWL13_RS08565

68. Phosphatidylethanolamine transport via ABC system (n-C14:1, periplasm)
   ATP [cytosol] + H2O [cytosol] + Phosphatidylethanolamine (ditetradec-7-enoyl, n-C14:1) [cytosol] → ADP [cytosol] + H+ [cytosol] + Phosphate [cytosol] + Phosphatidylethanolamine (ditetradec-7-enoyl, n-C14:1) [periplasm]
   Genes: WP_036312008.1 or BWL13_RS08565

69. Phosphatidylethanolamine transport via ABC system (n-C16:0, periplasm)
   ATP [cytosol] + H2O [cytosol] + Phosphatidylethanolamine (dihexadecanoyl, n-C16:0) [cytosol] → ADP [cytosol] + H+ [cytosol] + Phosphate [cytosol] + Phosphatidylethanolamine (dihexadecanoyl, n-C16:0) [periplasm]
   Genes: WP_036312008.1 or WP_060915876.1 or BWL13_RS08565

70. Phosphatidylethanolamine transport via ABC system (n-C16:1, periplasm)
   ATP [cytosol] + H2O [cytosol] + Phosphatidylethanolamine (dihexadec-9enoyl, n-C16:1) [cytosol] → ADP [cytosol] + H+ [cytosol] + Phosphate [cytosol] + Phosphatidylethanolamine (dihexadec-9enoyl, n-C16:1) [periplasm]
   Genes: WP_036312008.1 or WP_060915876.1 or BWL13_RS08565

71. Phosphatidylethanolamine transport via ABC system (n-C18:0, periplasm)
   ATP [cytosol] + H2O [cytosol] + Phosphatidylethanolamine (dioctadecanoyl, n-C18:0) [cytosol] → ADP [cytosol] + H+ [cytosol] + Phosphate [cytosol] + Phosphatidylethanolamine (dioctadecanoyl, n-C18:0) [periplasm]
   Genes: WP_036312008.1 or WP_060915876.1 or BWL13_RS08565

72. Phosphatidylethanolamine transport via ABC system (n-C18:1, periplasm)
   ATP [cytosol] + H2O [cytosol] + Phosphatidylethanolamine (dioctadec-11-enoyl, n-C18:1) [cytosol] → ADP [cytosol] + H+ [cytosol] + Phosphate [cytosol] + Phosphatidylethanolamine (dioctadec-11-enoyl, n-C18:1) [periplasm]
   Genes: WP_036312008.1 or WP_060915876.1 or BWL13_RS08565

73. Phosphatidylglycerol transport via ABC system (n-C12:0, periplasm)
   ATP [cytosol] + H2O [cytosol] + Phosphatidylglycerol (didodecanoyl, n-C12:0) [cytosol] → ADP [cytosol] + H+ [cytosol] + Phosphate [cytosol] + Phosphatidylglycerol (didodecanoyl, n-C12:0) [periplasm]
   Genes: WP_036312008.1 or BWL13_RS08565

74. Phosphatidylglycerol transport via ABC system (n-C14:0, periplasm)
   ATP [cytosol] + H2O [cytosol] + Phosphatidylglycerol (ditetradecanoyl, n-C14:0) [cytosol] → ADP [cytosol] + H+ [cytosol] + Phosphate [cytosol] + Phosphatidylglycerol (ditetradecanoyl, n-C14:0) [periplasm]
   Genes: WP_036312008.1 or BWL13_RS08565

75. Phosphatidylglycerol transport via ABC system (n-C14:1, periplasm)
   ATP [cytosol] + H2O [cytosol] + Phosphatidylglycerol (ditetradec-7-enoyl, n-C14:1) [cytosol] → ADP [cytosol] + H+ [cytosol] + Phosphate [cytosol] + Phosphatidylglycerol (ditetradec-7-enoyl, n-C14:1) [periplasm]
   Genes: WP_036312008.1 or BWL13_RS08565

76. Phosphatidylglycerol transport via ABC system (n-C16:0, periplasm)
   ATP [cytosol] + H2O [cytosol] + Phosphatidylglycerol (dihexadecanoyl, n-C16:0) [cytosol] → ADP [cytosol] + H+ [cytosol] + Phosphate [cytosol] + Phosphatidylglycerol (dihexadecanoyl, n-C16:0) [periplasm]
   Genes: WP_036312008.1 or BWL13_RS08565

77. Phosphatidylglycerol transport via ABC system (n-C16:1, periplasm)
   ATP [cytosol] + H2O [cytosol] + Phosphatidylglycerol (dihexadec-9-enoyl, n-C16:1) [cytosol] → ADP [cytosol] + H+ [cytosol] + Phosphate [cytosol] + Phosphatidylglycerol (dihexadec-9-enoyl, n-C16:1) [periplasm]
   Genes: WP_036312008.1 or BWL13_RS08565

78. Phosphatidylglycerol transport via ABC system (n-C18:0, periplasm)
   ATP [cytosol] + H2O [cytosol] + Phosphatidylglycerol (dioctadecanoyl, n-C18:0) [cytosol] → ADP [cytosol] + H+ [cytosol] + Phosphate [cytosol] + Phosphatidylglycerol (dioctadecanoyl, n-C18:0) [periplasm]
   Genes: WP_036312008.1 or BWL13_RS08565

79. Phosphatidylglycerol transport via ABC system (n-C18:1, periplasm)
   ATP [cytosol] + H2O [cytosol] + Phosphatidylglycerol (dioctadec-11-enoyl, n-C18:1) [cytosol] → ADP [cytosol] + H+ [cytosol] + Phosphate [cytosol] + Phosphatidylglycerol (dioctadec-11-enoyl, n-C18:1) [periplasm]
   Genes: WP_036312008.1 or BWL13_RS08565

80. Protoheme transport via ABC system (periplasm), EC 3.6.3.41
   ATP [cytosol] + H2O [cytosol] + Protoheme [cytosol] → ADP [cytosol] + H+ [cytosol] + Phosphate [cytosol] + Protoheme [periplasm]

81. L-proline transport via ABC system (periplasm)
   ATP [cytosol] + H2O [cytosol] + L-Proline [periplasm] → ADP [cytosol] + H+ [cytosol] + Phosphate [cytosol] + L-Proline [cytosol]
   Genes: BWL13_RS11835 and WP_060915991.1 and WP_060915992.1 and WP_081416940.1 and WP_082724406.1

82. L-proline reversible transport via proton symport (periplasm)
   H+ [periplasm] + L-Proline [periplasm] ⇌ H+ [cytosol] + L-Proline [cytosol]
   Genes: WP_036310686.1

83. L-Prolinylglycine (Pro-Gly) transport via ABC system (periplasm)
   ATP [cytosol] + H2O [cytosol] + L-Prolinylglycine [periplasm] → ADP [cytosol] + H+ [cytosol] + Phosphate [cytosol] + L-Prolinylglycine [cytosol]
   Genes: WP_036308438.1 and BWL13_RS02010 and BWL13_RS02005 and BWL13_RS08460 and WP_081416954.1

84. Putrescine transport in via proton symport
   H+ [periplasm] + Putrescine [periplasm] → H+ [cytosol] + Putrescine [cytosol]
   Genes: WP_060914963.1

85. Pyruvate reversible transport via proton symport (periplasm)
   H+ [periplasm] + Pyruvate [periplasm] ⇌ H+ [cytosol] + Pyruvate [cytosol]
   Genes: WP_060914890.1

86. Pyruvate transport via sodium symport
   Sodium [periplasm] + Pyruvate [periplasm] → Sodium [cytosol] + Pyruvate [cytosol]
   Genes: WP_060914890.1

87. D-ribose transport via ABC system (periplasm), EC 3.6.3.17
   ATP [cytosol] + H2O [cytosol] + D-Ribose [periplasm] → ADP [cytosol] + H+ [cytosol] + Phosphate [cytosol] + D-Ribose [cytosol]
   Genes: WP_036310689.1 or (BWL13_RS00260 and WP_060916138.1 and WP_060916139.1) or (BWL13_RS00260 and WP_060915428.1 and WP_060916137.1 and WP_060916138.1) or (BWL13_RS00260 and WP_060916137.1 and WP_060916138.1 and WP_060916139.1)

88. Salmochelin S4 transport via ABC system periplasm
   ATP [cytosol] + H2O [cytosol] + Salmochelin-S4 [cytosol] → ADP [cytosol] + H+ [cytosol] + Phosphate [cytosol] + Salmochelin-S4 [periplasm]
   Genes: WP_060915010.1

89. Shikimate transport in via proton symport (periplasm)
   H+ [periplasm] + Shikimate [periplasm] → H+ [cytosol] + Shikimate [cytosol]
   Genes: WP_060915650.1 or WP_060915674.1

90. Sulfoacetate transport via ABC system (periplasm)
   ATP [cytosol] + H2O [cytosol] + Sulfoacetate [periplasm] → ADP [cytosol] + H+ [cytosol] + Phosphate [cytosol] + Sulfoacetate [cytosol]
   Genes: WP_060915238.1 and BWL13_RS06915 and WP_060915240.1

91. Taurine transport via ABC system (periplasm), EC 3.6.3.36
   ATP [cytosol] + H2O [cytosol] + Taurine [periplasm] → ADP [cytosol] + H+ [cytosol] + Phosphate [cytosol] + Taurine [cytosol]
   Genes: WP_060915238.1 and BWL13_RS06915 and WP_060915240.1

92. Thymidine transport in via proton symport (periplasm)
   H+ [periplasm] + Thymidine [periplasm] ⇌ H+ [cytosol] + Thymidine [cytosol]

93. L-threonine efflux transport via proton antiport (periplasm)
   L-Threonine [cytosol] + H+ [periplasm] → H+ [cytosol] + L-Threonine [periplasm]
   Genes: WP_036311526.1

94. Uracil transport in via proton symport (periplasm)
   H+ [periplasm] + Uracil [periplasm] → H+ [cytosol] + Uracil [cytosol]
   Genes: BWL13_RS00605

95. Vanillateproton symport transport
   H+ [periplasm] + Vanillate [periplasm] ⇌ H+ [cytosol] + Vanillate [cytosol]
   Genes: BWL13_RS07070

96. Xanthosine transport via proton symport (periplasm)
   H+ [periplasm] + Xanthosine [periplasm] ⇌ H+ [cytosol] + Xanthosine [cytosol]

97. L-arabinose transport via proton symport (periplasm)
   L-Arabinose [periplasm] + H+ [periplasm] ⇌ L-Arabinose [cytosol] + H+ [cytosol]

98. L-arabinose transport via proton antiport (periplasm)
   L-Arabinose [cytosol] + H+ [periplasm] → H+ [cytosol] + L-Arabinose [periplasm]
   Genes: BWL13_RS10555

99. L-arginine transport via ABC system (periplasm), EC 3.6.3.21
   ATP [cytosol] + H2O [cytosol] + L-Arginine [periplasm] → ADP [cytosol] + L-Arginine [cytosol] + H+ [cytosol] + Phosphate [cytosol]
   Genes: BWL13_RS01560 and WP_060915642.1

100. Arginine/ornithine antiporter (periplasm)
   Ornithine [cytosol] + L-Arginine [periplasm] ⇌ L-Arginine [cytosol] + Ornithine [periplasm]
   Genes: WP_060916418.1

101. L-arginine transport out via proton antiport (cytoplasm to periplasm)
   L-Arginine [cytosol] + H+ [periplasm] → H+ [cytosol] + L-Arginine [periplasm]
   Genes: WP_060915378.1

102. Arsenate reversible transport via symport (periplasm)
   H+ [periplasm] + Arsenate [periplasm] ⇌ Arsenate [cytosol] + H+ [cytosol]

103. Arsenate transporter via sodium antiport (periplasm)
   Arsenate [cytosol] + Sodium [periplasm] → Sodium [cytosol] + Arsenate [periplasm]
   Genes: WP_060915509.1

104. Iron (II) transport via ABC system (GTP) (periplasm)
   GTP [cytosol] + H2O [cytosol] + Fe2+ [periplasm] → Fe2+ [cytosol] + GDP [cytosol] + H+ [cytosol] + Phosphate [cytosol]
   Genes: obgE

105. Iron(II) transport out via antiport (periplasm)
   Fe2+ [cytosol] + H+ [periplasm] + Potassium [periplasm] → H+ [cytosol] + Potassium [cytosol] + Fe2+ [periplasm]

106. Glutathione export via ABC system (cytoplasm to periplasm)
   ATP [cytosol] + Reduced glutathione [cytosol] + H2O [cytosol] → ADP [cytosol] + H+ [cytosol] + Phosphate [cytosol] + Reduced glutathione [periplasm]
   Genes: WP_036312008.1

107. Reduced glutathione via ABC system (periplasm)
   ATP [cytosol] + H2O [cytosol] + Reduced glutathione [periplasm] → ADP [cytosol] + Reduced glutathione [cytosol] + H+ [cytosol] + Phosphate [cytosol]
   Genes: BWL13_RS02010 and WP_060915741.1 and WP_060915742.1 and WP_060916023.1

108. L-lysine transport via ABC system (periplasm), EC 3.6.3.21
   ATP [cytosol] + H2O [cytosol] + L-Lysine [periplasm] → ADP [cytosol] + H+ [cytosol] + L-Lysine [cytosol] + Phosphate [cytosol]
   Genes: BWL13_RS01560 and WP_060915642.1

109. L-lysine transport out via proton antiport (cytoplasm to periplasm)
   L-Lysine [cytosol] + H+ [periplasm] → H+ [cytosol] + L-Lysine [periplasm]
   Genes: WP_060915366.1 or WP_060915378.1